A KEGG organism pathway
Organism: Buttiauxella selenatireducens (Prokaryotes > Bacteria > Enterobacteria > Buttiauxella)
Genes are placed on KEGG's reference pathway by orthology. The organism may not use every step.
Only part of this genome's gene assignments is listed here.

## Reaction sequence 1 (genes listed for only part of it)
1) Catechol => cis,cis-Muconate. Catechol + Oxygen <=> cis,cis-Muconate (R00817, EC 1.13.11.1). Catalysed by catechol 1,2-dioxygenase: catA (RHD99_06455).
2) cis,cis-Muconate => (S)-5-Oxo-2,5-dihydrofuran-2-acetate. Reaction R06989.
3) (S)-5-Oxo-2,5-dihydrofuran-2-acetate <=> 2-Oxo-2,3-dihydrofuran-5-acetate (R06990, EC 5.3.3.4). Catalysed by muconolactone D-isomerase: catC (RHD99_11455).
4) 2-Oxo-2,3-dihydrofuran-5-acetate => 3-Oxoadipate. 2-Oxo-2,3-dihydrofuran-5-acetate + H2O <=> 3-Oxoadipate (R02991, EC 3.1.1.24). Catalysed by 3-oxoadipate enol-lactonase: pcaD (RHD99_12635).

## Further reactions
  2-Hydroxymuconate <=> gamma-Oxalocrotonate (R03966, EC 5.3.2.6). Catalysed by 4-oxalocrotonate tautomerase: pptA (RHD99_12900).
  Acetaldehyde => Acetyl-CoA. Acetaldehyde + CoA + NAD+ <=> Acetyl-CoA + NADH + H+ (R00228, EC 1.2.1.10). Catalysed by acetaldehyde dehydrogenase / alcohol dehydrogenase: adhE (RHD99_13020).
  2-Hydroxy-5-methyl-cis,cis-muconate <=> 2-Oxo-5-methyl-cis-muconate (R05389, EC 5.3.2.6). Catalysed by 4-oxalocrotonate tautomerase: pptA.
  4-Methylcatechol => 3-Methyl-cis,cis-hexadienedioate. 4-Methylcatechol + Oxygen <=> 3-Methyl-cis,cis-hexadienedioate (R05299, EC 1.13.11.1). Catalysed by catechol 1,2-dioxygenase: catA.
  3,4-Dihydroxybenzoate => 3-Carboxy-cis,cis-muconate. 3,4-Dihydroxybenzoate + Oxygen <=> 3-Carboxy-cis,cis-muconate (R01631, EC 1.13.11.3). Catalysed by protocatechuate 3,4-dioxygenase, alpha subunit: pcaG (RHD99_12590); protocatechuate 3,4-dioxygenase, beta subunit: pcaH (RHD99_12585).
  2-Carboxy-2,5-dihydro-5-oxofuran-2-acetate => 2-Oxo-2,3-dihydrofuran-5-acetate. 2-Carboxy-2,5-dihydro-5-oxofuran-2-acetate <=> 2-Oxo-2,3-dihydrofuran-5-acetate + CO2 (R03470, EC 4.1.1.44). Catalysed by 4-carboxymuconolactone decarboxylase: pcaC (RHD99_12630).
  4-Hydroxybenzoate => 3,4-Dihydroxybenzoate. 4-Hydroxybenzoate + Oxygen + NADPH + H+ <=> 3,4-Dihydroxybenzoate + NADP+ + H2O (R01298, EC 1.14.13.2). Catalysed by p-hydroxybenzoate 3-monooxygenase: pobA (RHD99_02920).
  1-Hydroxymethylnaphthalene => 1-Naphthaldehyde. 1-Hydroxymethylnaphthalene + NAD+ <=> 1-Naphthaldehyde + NADH + H+ (R06917, EC 1.1.1.1). Catalysed by S-(hydroxymethyl)glutathione dehydrogenase / alcohol dehydrogenase: RHD99_11390; acetaldehyde dehydrogenase / alcohol dehydrogenase: adhE; alcohol dehydrogenase, propanol-preferring: adhP (RHD99_04365).
  (2-Naphthyl)methanol => 2-Naphthaldehyde. (2-Naphthyl)methanol + NAD+ <=> 2-Naphthaldehyde + NADH + H+ (R06927, EC 1.1.1.1). Catalysed by S-(hydroxymethyl)glutathione dehydrogenase / alcohol dehydrogenase: RHD99_11390; acetaldehyde dehydrogenase / alcohol dehydrogenase: adhE; alcohol dehydrogenase, propanol-preferring: adhP.

Name of this pathway: Degradation of aromatic compounds - Buttiauxella selenatireducens
KEGG pathway bsel01220
Class: Pathway map

## Modules complete in this genome
  Catechol ortho-cleavage, catechol => 3-oxoadipate (M00568)
